Glycine and Serine Metabolism in Limosilactobacillus reuteri
Subsystem of Lreu_draft_3_add_metacyc (Lactobacillus_reuteri_MM41A_GEM), a genome-scale metabolic model of Limosilactobacillus reuteri. It holds 6 reactions and 11 genes.
The model file names no subsystems; reactions are grouped by the subsystem or pathway that their identifiers have in BiGG, VMH, KEGG or MetaCyc, so a group may be only a fragment of its pathway.

1. D-serine dehydrogenase
   Nicotinamide adenine dinucleotide phosphate + D-Serine ⇌ 2-Aminomalonate semialdehyde + H+ + Nicotinamide adenine dinucleotide phosphate - reduced  (cytosol)
   Genes: MBLCLPDI_00742

2. L-serine dehydrogenase, EC 1.1.1.276
   Nicotinamide adenine dinucleotide phosphate + L-Serine ⇌ 2-Aminomalonate semialdehyde + H+ + Nicotinamide adenine dinucleotide phosphate - reduced  (cytosol)
   Genes: MBLCLPDI_00742

3. Glycine hydroxymethyltransferase, reversible, EC 2.1.2.1
   L-Serine + 5,6,7,8-Tetrahydrofolate ⇌ Glycine + H2O + 5,10-Methylenetetrahydrofolate  (cytosol)
   Genes: MBLCLPDI_00504

4. Glycerate kinase, EC 2.7.1.165, 2.7.1.31
   ATP + (R)-Glycerate → D-Glycerate 2-phosphate + ADP + H+  (cytosol)
   Genes: MBLCLPDI_00704

5. L-serine deaminase, EC 4.3.1.15, 4.3.1.17, 4.3.1.19
   L-Serine → Ammonium + Pyruvate  (cytosol)
   Genes: (MBLCLPDI_01200 and MBLCLPDI_01201) or (b3708_missing or b1814_missing or b4471_missing or MBLCLPDI_01200 or b3117_missing)

6. L-threonine dehydrogenase, EC 1.1.1.103
   Nicotinamide adenine dinucleotide + L-Threonine → L-2-Amino-3-oxobutanoate + H+ + Nicotinamide adenine dinucleotide - reduced  (cytosol)
   Genes: MBLCLPDI_02022 or MBLCLPDI_00032

Genes: MBLCLPDI_00742, MBLCLPDI_00504, MBLCLPDI_00704, MBLCLPDI_01200, MBLCLPDI_01201, b3708_missing, b1814_missing, b4471_missing, b3117_missing, MBLCLPDI_02022, MBLCLPDI_00032